AGORA2 Escherichia coli EC1850: Miscellaneous
Organism: Escherichia coli EC1850
16 reactions and 31 genes.

1. ADP:alpha-D-aldose-1-phosphate adenylyltransferase
   ADP + beta-L-Aldose 1-phosphate ⇌ ADP-aldose + hydrogenphosphate  (cytosol)
   Genes: WP_001090366.1

2. Amide hydrolase
   Amide + Water ⇌ R total + Ammonium  (cytosol)
   Genes: WP_001301638.1 or BB97_RS01860

3. cyclic 2,3-diphosphoglycerate synthase
   2,3-bisphosphonato-D-glycerate(5-) + ATP + proton ⇌ ADP + Cyclic 2,3-bisphospho-D-glycerate + hydrogenphosphate  (cytosol)
   Genes: BB97_RS08120 or WP_001219242.1

4. D-Glyceraldehyde 3-phosphate phosphatase
   L-arginine + Glyceraldehyde 3-phosphate ⇌ proton + L-N2-(2-Carboxyethyl)arginine + hydrogenphosphate  (cytosol)
   Genes: WP_000357265.1 or BB97_RS05855

5. Carboxylic Acid Dissociation, EC 4.2.1.1
   Carbon dioxide + Water ⇌ proton + Bicarbonate  (cytosol)
   Genes: (BB97_RS22940 or WP_000658652.1 or BB97_RS24125) or WP_000651595.1

6. Peptidylproline Cis-Trans-Isomerase, EC 5.2.1.8
   Peptidylproline-(Omega=0) ⇌ Peptidylproline-(Omega=180)  (cytosol)
   Genes: WP_000861334.1

7. Aminoacyl-tRNA Aminoacylhydrolase, EC 3.1.1.29
   N-Substituted-Aminoacyl-tRNA + Water → N-Substituted-Amino-Acid + tRNA  (cytosol)
   Genes: BB97_RS02545

8. S-Adenosyl-L-Methionine:2- (3-Carboxy-3-Aminopropyl)-L-Histidine Methyltransferase, EC 2.1.1.98
   Peptide-2-[3-Carboxy-3-(Methylammonio)Propyl]-L-Histidine + S-Adenosyl-L-homocysteine + proton ⇌ Peptide-2-(3-Carboxy-3-Aminopropyl)-L-Histidine + S-Adenosyl-L-methionine  (cytosol)
   Genes: WP_000838077.1 or WP_000068725.1 or BB97_RS18915

9. alcohol:NAD+ oxidoreductase
   2-Hydroxymethylnaphthalene + Nicotinamide adenine dinucleotide ⇌ 2-Naphthaldehyde + proton + Nicotinamide adenine dinucleotide - reduced  (cytosol)
   Genes: BB97_RS15620 or BB97_RS25330 or BB97_RS03880 or BB97_RS23000 or BB97_RS16955

10. alcohol:NAD+ oxidoreductase
   1-Hydroxymethylnaphthalene + Nicotinamide adenine dinucleotide ⇌ 1-Naphthaldehyde + proton + Nicotinamide adenine dinucleotide - reduced  (cytosol)
   Genes: BB97_RS16955 or BB97_RS23000 or BB97_RS03880 or BB97_RS15620 or BB97_RS25330

11. Orthophosphoric-monoester phosphohydrolase (alkaline optimum)
   Water + Phosphate monoester ⇌ proton + alcohol + hydrogenphosphate  (cytosol)
   Genes: WP_000985542.1 or WP_000114290.1

12. NAD+:peptide-diphthamide N-(ADP-D-ribosyl)transferase
   Nicotinamide adenine dinucleotide + Peptide diphthamide ⇌ proton + Nicotinamide + Peptide N-(ADP-D-ribosyl)diphthamide  (cytosol)
   Genes: BB97_RS24830 or WP_000477811.1

13. primary_alcohol:NAD+ oxidoreductase
   Primary alcohol + Nicotinamide adenine dinucleotide ⇌ Aldehyde + proton + Nicotinamide adenine dinucleotide - reduced  (cytosol)
   Genes: BB97_RS16955 or BB97_RS03880 or BB97_RS23000 or BB97_RS25330 or BB97_RS15620

14. [Acetyl-CoA carboxylase] phosphate phosphohydrolase
   [Acetyl-CoA carboxylase] phosphate + Water ⇌ [Acetyl-CoA carboxylase] + proton + hydrogenphosphate  (cytosol)
   Genes: WP_000482901.1 or WP_000057871.1

15. Peroxidase (Multiple Substrates), EC 1.11.1.21, 1.11.1.6, 1.11.1.7
   Hydrogen peroxide + methanol → formaldehyde + 2 Water  (cytosol)
   Genes: (WP_000488340.1 or BB97_RS18835 or BB97_RS01930 or BB97_RS14180) or (BB97_RS01930 or BB97_RS18835)

16. Secondary_alcohol:NAD+ oxidoreductase
   Secondary alcohol + Nicotinamide adenine dinucleotide ⇌ proton + Ketone + Nicotinamide adenine dinucleotide - reduced  (cytosol)
   Genes: BB97_RS03880 or BB97_RS23000 or BB97_RS15620 or BB97_RS25330 or BB97_RS16955

Genes: WP_001090366.1, WP_001301638.1, BB97_RS01860, BB97_RS08120, WP_001219242.1, WP_000357265.1, BB97_RS05855, BB97_RS22940, WP_000658652.1, BB97_RS24125, WP_000651595.1, WP_000861334.1, BB97_RS02545, WP_000838077.1, WP_000068725.1, BB97_RS18915, BB97_RS15620, BB97_RS25330, BB97_RS03880, BB97_RS23000, BB97_RS16955, WP_000985542.1, WP_000114290.1, BB97_RS24830, WP_000477811.1, WP_000482901.1, WP_000057871.1, WP_000488340.1, BB97_RS18835, BB97_RS01930, BB97_RS14180